GCF_042847175.1 (pascalaldo/bigg_models_data): Cell Envelope Biosynthesis
Organism: an organism or community that the file does not name
17 reactions and 21 genes.
The model file names no subsystems; reactions are grouped by the subsystem or pathway that their identifiers have in BiGG, VMH, KEGG or MetaCyc, so a group may be only a fragment of its pathway.

- 2 D-Alanine + ATP <=> ADP + D-Alanyl-D-alanine + H+ + Phosphate in the cytosol. D-alanine-D-alanine ligase (reversible) (EC 6.3.2.4), encoded by CLOINNGCF_042847175_04430 or CLOINNGCF_042847175_19040.
- D-Alanyl-D-alanine + ATP + UDP-N-acetylmuramoyl-L-alanyl-D-gamma-glutamyl-meso-2,6-diaminopimelate => ADP + H+ + Phosphate + UDP-N-acetylmuramoyl-L-alanyl-D-glutamyl-meso-2,6-diaminopimeloyl-D-alanyl-D-alanine in the cytosol. UDP-N-acetylmuramoyl-L-alanyl-D-glutamyl-meso-2,6-diaminopimeloyl-D-alanyl-D-alanine synthetase (EC 6.3.2.10), encoded by CLOINNGCF_042847175_04435 or CLOINNGCF_042847175_20595.
- Undecaprenyl phosphate + UDP-N-acetylmuramoyl-L-alanyl-D-glutamyl-meso-2,6-diaminopimeloyl-D-alanyl-D-alanine => Undecaprenyl-diphospho-N-acetylmuramoyl-L-alanyl-D-glutamyl-meso-2,6-diaminopimeloyl-D-alanyl-D-alanine + UMP in the cytosol. Phospho-N-acetylmuramoyl-pentapeptide-transferase (meso-2,6-diaminopimelate) (EC 2.7.8.13), encoded by CLOINNGCF_042847175_18170.
- UDP-N-acetyl-D-glucosamine + Undecaprenyl-diphospho-N-acetylmuramoyl-L-alanyl-D-glutamyl-meso-2,6-diaminopimeloyl-D-alanyl-D-alanine => H+ + Undecaprenyl-diphospho-N-acetylmuramoyl-(N-acetylglucosamine)-L-ala-D-glu-meso-2,6-diaminopimeloyl-D-ala-D-ala + UDP in the cytosol. UDP-N-acetylglucosamine-N-acetylmuramyl-(pentapeptide)pyrophosphoryl-undecaprenol N-acetylglucosamine transferase (EC 2.4.1.227), encoded by CLOINNGCF_042847175_18425.
- Acetyl-CoA + D-Glucosamine 1-phosphate => N-Acetyl-D-glucosamine 1-phosphate + CoA + H+ in the cytosol. Glucosamine-1-phosphate N-acetyltransferase (EC 2.3.1.157, 2.3.1.4), encoded by CLOINNGCF_042847175_00555 or CLOINNGCF_042847175_07780.
- N-Acetyl-D-glucosamine 1-phosphate + H+ + UTP => Diphosphate + UDP-N-acetyl-D-glucosamine in the cytosol. UDP-N-acetylglucosamine diphosphorylase (EC 2.7.7.23), encoded by CLOINNGCF_042847175_00555 or CLOINNGCF_042847175_07780.
- Phosphoenolpyruvate + UDP-N-acetyl-D-glucosamine => Phosphate + UDP-N-acetyl-3-O-(1-carboxyvinyl)-D-glucosamine in the cytosol. UDP-N-acetylglucosamine 1-carboxyvinyltransferase (EC 2.5.1.7), encoded by CLOINNGCF_042847175_21440.
- H+ + NADPH + UDP-N-acetyl-3-O-(1-carboxyvinyl)-D-glucosamine => NADP+ + UDP-N-acetylmuramate in the cytosol. UDP-N-acetylenolpyruvoylglucosamine reductase (EC 1.3.1.98), encoded by CLOINNGCF_042847175_18430 or CLOINNGCF_042847175_18840.
- L-Alanine + ATP + UDP-N-acetylmuramate => ADP + H+ + Phosphate + UDP-N-acetylmuramoyl-L-alanine in the cytosol. UDP-N-acetylmuramoyl-L-alanine synthetase (EC 6.3.2.8), encoded by CLOINNGCF_042847175_12185.
- ATP + D-Glutamate + UDP-N-acetylmuramoyl-L-alanine => ADP + H+ + Phosphate + UDP-N-acetylmuramoyl-L-alanyl-D-glutamate in the cytosol. UDP-N-acetylmuramoyl-L-alanyl-D-glutamate synthetase (EC 6.3.2.9), encoded by CLOINNGCF_042847175_18175.
- Meso-2,6-Diaminoheptanedioate + ATP + UDP-N-acetylmuramoyl-L-alanyl-D-glutamate => ADP + H+ + Phosphate + UDP-N-acetylmuramoyl-L-alanyl-D-gamma-glutamyl-meso-2,6-diaminopimelate in the cytosol. UDP-N-acetylmuramoyl-L-alanyl-D-glutamyl-meso-2,6-diaminopimelate synthetase (EC 6.3.2.13), encoded by CLOINNGCF_042847175_19610.
- D-Glucose 1-phosphate + H+ + UTP => Diphosphate + UDPglucose in the cytosol. UTP-glucose-1-phosphate uridylyltransferase (irreversible) (EC 2.7.7.64, 2.7.7.9), encoded by CLOINNGCF_042847175_07780.
- D-Fructose 6-phosphate + L-Glutamine => D-Glucosamine 6-phosphate + L-Glutamate in the cytosol. Glutamine-fructose-6-phosphate transaminase (EC 2.6.1.16), encoded by CLOINNGCF_042847175_08635 or CLOINNGCF_042847175_10740 or CLOINNGCF_042847175_15325.
- D-Glucosamine 1-phosphate <=> D-Glucosamine 6-phosphate in the cytosol. Phosphoglucosamine mutase (EC 5.4.2.10), encoded by CLOINNGCF_042847175_16150.
- D-Glutamate <=> L-Glutamate in the cytosol. Glutamate racemase (EC 5.1.1.3), encoded by CLOINNGCF_042847175_21140.
- H2O + 1D-myo-Inositol 1-phosphate => Myo-Inositol + Phosphate in the cytosol. Myo-inositol 1-phosphatase (EC 3.1.3.25), encoded by CLOINNGCF_042847175_17265.
- H2O + Undecaprenyl diphosphate => H+ + Phosphate + Undecaprenyl phosphate in the cytosol. Undecaprenyl-diphosphatase, encoded by CLOINNGCF_042847175_18180.